phospholipid remodeling (phosphatidylethanolamine, yeast) in an organism or community that the file does not name
Subsystem of esiliculosus (AuReMe/aureme_docker), a genome-scale metabolic model of an organism or community that the file does not name. It holds 4 reactions and 11 genes.
The model file names no subsystems; reactions are grouped by the subsystem or pathway that their identifiers have in BiGG, VMH, KEGG or MetaCyc, so a group may be only a fragment of its pathway.

1. lysophospholipase
   1-18:1-lysophosphatidylethanolamine + H2O => oleate + sn-glycero-3-phosphoethanolamine + H+  (cytosol)
   Genes: Ec-27_004350 or Ec-23_002490 or Ec-26_002630 or Ec-12_006930 or Ec-04_000440 or Ec-24_003890

2. glycerophosphorylethanolamine phosphodiesterase
   sn-glycero-3-phosphoethanolamine + H2O => H+ + sn-glycerol 3-phosphate + ethanolamine  (cytosol)
   Genes: Ec-23_002720 or Ec-23_002410

3. oleoyl-CoA:lysophosphatidylethanolamine acyltransferase
   oleoyl-CoA + 1-18:1-lysophosphatidylethanolamine <=> 1-18:1-2-18:1-phosphatidylethanolamine + CoA  (cytosol)
   Genes: Ec-16_002160

4. phospholipase A2
   1-18:1-2-18:1-phosphatidylethanolamine + H2O => 1-18:1-lysophosphatidylethanolamine + oleate + H+  (cytosol)
   Genes: Ec-21_005150 or Ec-04_004650

Genes: Ec-27_004350, Ec-23_002490, Ec-26_002630, Ec-12_006930, Ec-04_000440, Ec-24_003890, Ec-16_002160, Ec-21_005150, Ec-04_004650, Ec-23_002720, Ec-23_002410